A KEGG organism pathway
Organism: Sagittula sp. P11 (Prokaryotes > Bacteria > Alphaproteobacteria > Sagittula)
The steps and any description are KEGG's general ones. This genome's genes are matched to them by orthology.

Reaction sequence 1
1) Acetyl-CoA => Acetoacetyl-CoA. 2 Acetyl-CoA <=> CoA + Acetoacetyl-CoA (R00238, EC 2.3.1.9). Catalysed by acetyl-CoA C-acetyltransferase: CDO87_09735, CDO87_14790, CDO87_06140, CDO87_13095, CDO87_04830, CDO87_03035.
2) Acetoacetyl-CoA => (R)-3-Hydroxybutanoyl-CoA. (R)-3-Hydroxybutanoyl-CoA + NADP+ <=> Acetoacetyl-CoA + NADPH + H+ (R01977, EC 1.1.1.36). Catalysed by acetoacetyl-CoA reductase: CDO87_13085.
3) (R)-3-Hydroxybutanoyl-CoA => Crotonoyl-CoA. (R)-3-Hydroxybutanoyl-CoA <=> Crotonoyl-CoA + H2O (R03027, EC 4.2.1.55). Catalysed by 3-hydroxybutyryl-CoA dehydratase: CDO87_04895, CDO87_26440.
4) Crotonoyl-CoA => (2S)-Ethylmalonyl-CoA. (2S)-Ethylmalonyl-CoA + NADP+ <=> Crotonoyl-CoA + CO2 + NADPH + H+ (R09291, EC 1.3.1.85). Catalysed by crotonyl-CoA carboxylase/reductase: ccrA (CDO87_04300).
5) (2S)-Ethylmalonyl-CoA <=> (2R)-Ethylmalonyl-CoA (R09979, EC 5.1.99.1). Catalysed by methylmalonyl-CoA/ethylmalonyl-CoA epimerase: mce (CDO87_09105).
6) (2R)-Ethylmalonyl-CoA <=> (2S)-Methylsuccinyl-CoA (R09292, EC 5.4.99.63). Catalysed by ethylmalonyl-CoA mutase: CDO87_04305.
7) (2S)-Methylsuccinyl-CoA => 2-Methylfumaryl-CoA. (2S)-Methylsuccinyl-CoA + Electron-transferring flavoprotein <=> 2-Methylfumaryl-CoA + Reduced electron-transferring flavoprotein (R09293, EC 1.3.8.12). Catalysed by (2S)-methylsuccinyl-CoA dehydrogenase: CDO87_13230.
8) 2-Methylfumaryl-CoA => L-erythro-3-Methylmalyl-CoA. L-erythro-3-Methylmalyl-CoA <=> 2-Methylfumaryl-CoA + H2O (R05076, EC 4.2.1.148). Catalysed by 2-methylfumaryl-CoA hydratase: CDO87_04375.
9) L-erythro-3-Methylmalyl-CoA => Propanoyl-CoA + Glyoxylate. Propanoyl-CoA + Glyoxylate <=> L-erythro-3-Methylmalyl-CoA (R00934, EC 4.1.3.24). Catalysed by malyl-CoA/(S)-citramalyl-CoA lyase: CDO87_13335, CDO87_15505.
10) Glyoxylate <=> L-Malyl-CoA. L-Malyl-CoA <=> Acetyl-CoA + Glyoxylate (R00473, EC 4.1.3.24). Catalysed by malyl-CoA/(S)-citramalyl-CoA lyase: CDO87_13335, CDO87_15505.
11) L-Malyl-CoA => (S)-Malate. L-Malyl-CoA + H2O <=> (S)-Malate + CoA (R10612, EC 3.1.2.30). Catalysed by (3S)-malyl-CoA thioesterase: CDO87_04390.
12) From the product of step 9: Propanoyl-CoA => (S)-Methylmalonyl-CoA. ATP + Propanoyl-CoA + HCO3- <=> ADP + Orthophosphate + (S)-Methylmalonyl-CoA (R01859, EC 6.4.1.3). Catalysed by propionyl-CoA carboxylase alpha subunit: CDO87_01690; propionyl-CoA carboxylase beta subunit: CDO87_01715; acetyl-CoA/propionyl-CoA/long-chain acyl-CoA carboxylase, biotin carboxylase, biotin carboxyl carrier protein: CDO87_24065.
13) (S)-Methylmalonyl-CoA => (R)-Methylmalonyl-CoA. (R)-Methylmalonyl-CoA <=> (S)-Methylmalonyl-CoA (R02765, EC 5.1.99.1). Catalysed by methylmalonyl-CoA/ethylmalonyl-CoA epimerase: mce.
14) (R)-Methylmalonyl-CoA <=> Succinyl-CoA (R00833, EC 5.4.99.2). Catalysed by methylmalonyl-CoA mutase: CDO87_01665.

Reaction sequence 2 (genes listed for only part of it)
1) D-Ribulose 1,5-bisphosphate => 2-Phosphoglycolate + 3-Phospho-D-glycerate. Reaction R03140. No gene is listed for this step.
2) 2-Phosphoglycolate => Glycolate. 2-Phosphoglycolate + H2O <=> Glycolate + Orthophosphate (R01334, EC 3.1.3.18). Catalysed by phosphoglycolate phosphatase: CDO87_07810, CDO87_18740, CDO87_14680, gph (CDO87_04240).
3) Glycolate + Oxygen <=> Glyoxylate + Hydrogen peroxide (R00475, EC 1.1.3.15). Catalysed by glycolate dehydrogenase FAD-linked subunit: CDO87_11070; glycolate dehydrogenase FAD-binding subunit: CDO87_11065; glycolate dehydrogenase iron-sulfur subunit: CDO87_11055.
4) Hydrogen peroxide => Oxygen. 2 Hydrogen peroxide <=> Oxygen + 2 H2O (R00009, EC 1.11.1.6). Catalysed by catalase: CDO87_21905.
5) From the product of step 3: Glyoxylate + L-Glutamate => 2-Oxoglutarate + Glycine. Glycine + 2-Oxoglutarate <=> Glyoxylate + L-Glutamate (R00372, EC 2.6.1.44). Catalysed by alanine-glyoxylate transaminase / serine-glyoxylate transaminase / serine-pyruvate transaminase: CDO87_15500, CDO87_02415, CDO87_15805.
* Alternative to step 5: Glyoxylate => Glycine. L-Alanine + Glyoxylate <=> Pyruvate + Glycine (R00369, EC 2.6.1.44). Catalysed by alanine-glyoxylate transaminase / serine-glyoxylate transaminase / serine-pyruvate transaminase: CDO87_15500, CDO87_02415, CDO87_15805.
6) Glycine => L-Serine. 5,10-Methylenetetrahydrofolate + Glycine + H2O <=> Tetrahydrofolate + L-Serine (R00945, EC 2.1.2.1). Catalysed by glycine hydroxymethyltransferase: glyA (CDO87_05785).
7) L-Serine + Glyoxylate <=> Hydroxypyruvate + Glycine (R00588, EC 2.6.1.45). Catalysed by alanine-glyoxylate transaminase / serine-glyoxylate transaminase / serine-pyruvate transaminase: CDO87_15500, CDO87_02415, CDO87_15805.
8) Hydroxypyruvate => D-Glycerate. D-Glycerate + NAD+ <=> Hydroxypyruvate + NADH + H+ (R01388, EC 1.1.1.26, 1.1.1.81). Catalysed by glyoxylate reductase: CDO87_10760; glyoxylate/hydroxypyruvate reductase: CDO87_04230, CDO87_22280. Alternatively: D-Glycerate + NADP+ <=> Hydroxypyruvate + NADPH + H+ (R01392, EC 1.1.1.79, 1.1.1.81). Catalysed by glyoxylate/hydroxypyruvate reductase: CDO87_04230, CDO87_22280.
9) D-Glycerate => 3-Phospho-D-glycerate. Reaction R01514. No gene is listed for this step.
10) From the product of step 7: Glycine => Ammonia. Glycine + Tetrahydrofolate + NAD+ <=> 5,10-Methylenetetrahydrofolate + Ammonia + CO2 + NADH + H+ (R01221, EC 1.4.1.27). Catalysed by glycine cleavage system P protein (glycine dehydrogenase): gcvP (CDO87_09965); dihydrolipoyl dehydrogenase: lpdA (CDO87_04480), CDO87_26255, lpdA (CDO87_00215), lpdA (CDO87_09230); glycine cleavage system T protein (aminomethyltransferase): gcvT (CDO87_09505); glycine cleavage system H protein: gcvH (CDO87_09510).

Reaction sequence 3 (genes listed for only part of it)
1) Oxaloacetate + Acetyl-CoA <=> Citrate. Citrate + CoA <=> Acetyl-CoA + H2O + Oxaloacetate (R00351, EC 2.3.3.1). Catalysed by citrate synthase: CDO87_24210, CDO87_14815, CDO87_24345, gltA (CDO87_22020).
2) Citrate <=> cis-Aconitate. Citrate <=> cis-Aconitate + H2O (R01325, EC 4.2.1.3). Catalysed by aconitate hydratase: acnA (CDO87_18465).
3) cis-Aconitate <=> Isocitrate. Isocitrate <=> cis-Aconitate + H2O (R01900, EC 4.2.1.3). Catalysed by aconitate hydratase: acnA.
4) Isocitrate => Oxalosuccinate. Isocitrate + NADP+ <=> Oxalosuccinate + NADPH + H+ (R01899, EC 1.1.1.42). Catalysed by isocitrate dehydrogenase: CDO87_07305, CDO87_21410.
5) Oxalosuccinate => 2-Oxoglutarate. Oxalosuccinate <=> 2-Oxoglutarate + CO2 (R00268, EC 1.1.1.42). Catalysed by isocitrate dehydrogenase: CDO87_07305, CDO87_21410.
6) 2-Oxoglutarate => L-Glutamate. L-Glutamate + NADP+ + H2O <=> 2-Oxoglutarate + Ammonia + NADPH + H+ (R00248, EC 1.4.1.3). Catalysed by glutamate dehydrogenase (NAD(P)+): CDO87_03990.
7) L-Glutamate => L-threo-3-Methylaspartate. Reaction R00262. No gene is listed for this step.
8) L-threo-3-Methylaspartate => Mesaconate. Reaction R03696. No gene is listed for this step.
9) Mesaconate => 2-Methylfumaryl-CoA. Reaction R10904. No gene is listed for this step.
10) 2-Methylfumaryl-CoA => L-erythro-3-Methylmalyl-CoA. Reaction R05076 (CDO87_04375), as in step 8 of reaction sequence 1.
11) L-erythro-3-Methylmalyl-CoA => Glyoxylate. Reaction R00934 (CDO87_13335, CDO87_15505), as in step 9 of reaction sequence 1.
12) Glyoxylate + Acetyl-CoA <=> L-Malyl-CoA. Reaction R00473 (CDO87_13335, CDO87_15505), as in step 10 of reaction sequence 1.
13) L-Malyl-CoA => (S)-Malate. Reaction R10612 (CDO87_04390), as in step 11 of reaction sequence 1.
14) (S)-Malate <=> Oxaloacetate. (S)-Malate + NAD+ <=> Oxaloacetate + NADH + H+ (R00342, EC 1.1.1.37). Catalysed by malate dehydrogenase: mdh (CDO87_04405).

Further reactions
* (S)-Malate <=> Glyoxylate. (S)-Malate + CoA <=> Acetyl-CoA + H2O + Glyoxylate (R00472, EC 2.3.3.9). Catalysed by malate synthase: CDO87_10730.
* Formate <=> CO2. Formate + NAD+ <=> H+ + CO2 + NADH (R00519, EC 1.17.1.9). Catalysed by formate dehydrogenase major subunit: CDO87_22580, CDO87_05115; formate dehydrogenase iron-sulfur subunit: CDO87_22585; formate dehydrogenase subunit gamma: CDO87_22590; formate dehydrogenase beta subunit: CDO87_01985.
* (S)-Malate => L-Malyl-CoA. ATP + (S)-Malate + CoA <=> ADP + Orthophosphate + L-Malyl-CoA (R01256, EC 6.2.1.9). Catalysed by malate-CoA ligase subunit alpha: CDO87_15515; malate-CoA ligase subunit beta: CDO87_15510.
* Glycolate <=> Glyoxylate. Glycolate + NADP+ <=> Glyoxylate + NADPH + H+ (R00465, EC 1.1.1.79). Catalysed by glyoxylate/hydroxypyruvate reductase: CDO87_04230, CDO87_22280.
* Glycolate => Glyoxylate. Glycolate + Acceptor <=> Glyoxylate + Reduced acceptor (R00476, EC 1.1.99.14). Catalysed by glycolate dehydrogenase FAD-linked subunit: CDO87_11070; glycolate dehydrogenase FAD-binding subunit: CDO87_11065; glycolate dehydrogenase iron-sulfur subunit: CDO87_11055.
* Glycolate <=> Glyoxylate. Glycolate + NAD+ <=> Glyoxylate + NADH + H+ (R00717, EC 1.1.1.26). Catalysed by glyoxylate reductase: CDO87_10760.
* L-Glutamate => L-Glutamine. ATP + L-Glutamate + Ammonia <=> ADP + Orthophosphate + L-Glutamine (R00253, EC 6.3.1.2). Catalysed by glutamine synthetase: CDO87_03165, CDO87_16500, CDO87_16760, CDO87_16770, glnA (CDO87_01400).
* Hydroxypyruvate <=> 2-Hydroxy-3-oxopropanoate (R01394, EC 5.3.1.22). Catalysed by hydroxypyruvate isomerase: CDO87_26225.
* D-Glycerate => 2-Phospho-D-glycerate. D-Glycerate + ATP <=> 2-Phospho-D-glycerate + ADP (R08572, EC 2.7.1.165). Catalysed by glycerate 2-kinase: CDO87_20420.
* Acetate => Acetyl-CoA. ATP + Acetate + CoA <=> AMP + Diphosphate + Acetyl-CoA (R00235, EC 6.2.1.1). Catalysed by acetyl-CoA synthetase: CDO87_18780, acs (CDO87_03740), CDO87_24120, acs (CDO87_17795).
* 4-Hydroxy-2-oxoglutarate <=> Pyruvate + Glyoxylate (R00470, EC 4.1.3.42). Catalysed by 2-dehydro-3-deoxyphosphogluconate aldolase / (4S)-4-hydroxy-2-oxoglutarate aldolase: CDO87_20625.
* N-Formylderivatives => Formate. 10-Formyltetrahydrofolate + H2O <=> Formate + Tetrahydrofolate (R00944, EC 3.5.1.10). Catalysed by formyltetrahydrofolate deformylase: purU (CDO87_25810).
* N-Formylderivatives => Formate. L-Formylkynurenine + H2O <=> Formate + L-Kynurenine (R01959, EC 3.5.1.9). Catalysed by arylformamidase: CDO87_11005.

This pathway is Glyoxylate and dicarboxylate metabolism - Sagittula sp. P11.
KEGG pathway sagu00630
Class: Metabolism > Carbohydrate metabolism

Modules complete in this genome
* Ethylmalonyl pathway (M00373)
* Propanoyl-CoA metabolism, propanoyl-CoA => succinyl-CoA (M00741)
* Glycine cleavage system (M00621)
